SRR9206296.asm1 (Gibbons-Lab/2021_microbiome_course_data): Redox Metabolism
Organism: an organism or community that the file does not name
4 reactions and 4 genes.
The model file names no subsystems; reactions are grouped by the subsystem or pathway that their identifiers have in BiGG, VMH, KEGG or MetaCyc, so a group may be only a fragment of its pathway.

- 2 H+ [cytosol] + Menaquinol 8 [cytosol] + 0.5 O2 [cytosol] -> H2O [cytosol] + 2 H+ [extracellular space] + Menaquinone 8 [cytosol]. CYTBD2, encoded by k141_2_145 and k141_49_70.
- Ethanolamine + Reduced FMN + O2 -> Acetaldehyde + FMN C17H19N4O9P + Nitrite + 6 H+ in the cytosol. Nitronate Monooxygenase, encoded by k141_18_20.
- Carboxymycobactin T (R=8 carbon, final carbon is carboxyl group) [cytosol] + Iron (Fe3+) [extracellular space] -> Iron(III) chelated carboxymycobactin T (R=8 carbon, final carbon is carboxyl group) [cytosol]. CMCBTFL, encoded by k141_66_35.
- Iron(III) chelated carboxymycobactin T (R=8 carbon, final carbon is carboxyl group) -> Carboxymycobactin T (R=8 carbon, final carbon is carboxyl group) + Iron (Fe3+) + H+ in the cytosol. CMCBTFU, encoded by k141_66_35.